One subsystem of AGORA2 Eggerthella sp YY7918, a genome-scale metabolic model of Eggerthella sp YY7918, version 2.01: 9 reactions and 9 genes.

- apoprotein + CoA => acyl carrier protein + H+ + adenosine 3,5-bismonophosphate(4-) in the cytosol. acyl-carrier protein synthase (EC 2.7.8.7), encoded by 502558.6.peg.2066 or 502558.6.peg.711.
- 2-Dehydropantoate + H+ + NADPH <=> NADP+ + (R)-Pantoate in the cytosol. 2 dehydropantoate 2 reductase (EC 1.1.1.169), encoded by 502558.6.peg.1749.
- ATP + (R)-Pantothenate => D-4-Phosphopantothenate + ADP + H+ in the cytosol. Pantothenate Kinase (EC 2.7.1.33), encoded by 502558.4.1213_9.peg or 502558.4.281_9.peg.
- D-4-Phosphopantothenate + ATP + L-cysteine => N-((R)-4-Phosphopantothenoyl)-L-cysteine + AMP + H+ + Diphosphate in the cytosol. Phosphopantothenate-Cysteine Ligase (EC 6.3.2.-, 6.3.2.5), encoded by 502558.6.peg.1390.
- N-((R)-4-Phosphopantothenoyl)-L-cysteine + H+ => CO2 + Pantetheine 4-phosphate in the cytosol. Phosphopantothenoylcysteine Decarboxylase (EC 4.1.1.36), encoded by 502558.4.1367.peg.
- ATP + H+ + Pantetheine 4-phosphate => Dephospho-CoA + Diphosphate in the cytosol. Phosphopantetheine Adenylyltransferase (Ec 2.7.7.3), encoded by 502558.4.1627_15.peg.
- ATP + Dephospho-CoA => ADP + CoA + H+ in the cytosol. Dephospho Coenzyme A Kinase (EC 2.7.1.24), encoded by 502558.4.541_12.peg.
- ATP + pantetheine <=> ADP + H+ + Pantetheine 4-phosphate in the cytosol. ATP:Pantothenate 4-Phosphotransferase (EC 2.7.1.33), encoded by 502558.4.1213_9.peg or 502558.4.281_9.peg.
- D-4-Phosphopantothenate + CTP + L-cysteine => N-((R)-4-Phosphopantothenoyl)-L-cysteine + CMP + H+ + Diphosphate in the cytosol. (R)-4-Phosphopantothenate:L-Cysteine Ligase Ec:6.3.2.5, encoded by 502558.4.1367.peg.

Subsystem: CoA synthesis